AGORA2 Escherichia coli P0304816 12: Tetrahydrobiopterin metabolism
Organism: Escherichia coli P0304816 12
3 reactions and 2 genes.

reaction | equation | compartment | EC | gene rule | PMID
6, 7-Dihydropteridine Reductase | 6,7-dihydrobiopterin + proton + Nicotinamide adenine dinucleotide - reduced -> Nicotinamide adenine dinucleotide + 5,6,7,8-tetrahydrobiopterin | cytosol | 1.5.1.34 | ECP030481612_RS02805 | -
GTP Cyclohydrolase I | GTP + Water -> 7,8-dihydroneopterin 3-triphosphate(4-) + Formate + proton | cytosol | 3.5.4.16 | 1116188.3.2283_1.peg | -
NADPH:6, 7-Dihydropteridine Oxidoreductase Ec:1.5.1.34 | 6,7-dihydrobiopterin + proton + Nicotinamide adenine dinucleotide phosphate - reduced -> Nicotinamide adenine dinucleotide phosphate + 5,6,7,8-tetrahydrobiopterin | cytosol | - | ECP030481612_RS02805 | -

Genes: ECP030481612_RS02805, 1116188.3.2283_1.peg